A KEGG organism pathway
Organism: Gluconobacter oxydans DSM 3504 (Prokaryotes > Bacteria > Alphaproteobacteria > Gluconobacter)
Derived from the reference map by orthology, which does not show that the pathway is active here.

Genes
  fliE (GLS_c16550): flagellar hook-basal body complex protein FliE [K02408]
  fliF (GLS_c04420): flagellar M-ring protein FliF [K02409]
  fliG (GLS_c04410): flagellar motor switch protein FliG [K02410]
  fliI (GLS_c18100): flagellum-specific ATP synthase FliI [K02412; EC 7.4.2.8]
  GLS_c18110: flagellar export protein FliJ-like protein [K02413]
  fliL (GLS_c07830): putative flagellar basal body-associated protein FliL [K02415]
  fliM (GLS_c07820): flagellar motor switch protein FliM [K02416]
  fliN (GLS_c04390): flagellar motor switch protein FliN [K02417]
  GLS_c16580: flagellar biosynthesis protein FliO-like protein [K02418]
  fliP (GLS_c16590): flagellar biosynthetic protein FliP [K02419]
  fliQ (GLS_c16540): flagellar biosynthesis protein FliQ [K02420]
  fliR (GLS_c16530): flagellar biosynthetic protein FliR [K02421]
  flhA (GLS_c04380): flagellar biosynthesis protein FlhA [K02400]
  flhB (GLS_c16520): flagellar biosynthetic protein FlhB [K02401]
  flgA (GLS_c10300): flagella basal body P-ring formation protein FlgA [K02386]
  GLS_c16570: flagellar basal-body rod protein [K02387]
  flgC (GLS_c16560): flagellar basal-body rod protein FlgC [K02388]
  GLS_c04430: flagellar basal body rod modification protein FlgD [K02389]
  flgE (GLS_c10970): flagellar hook protein FlgE [K02390]
  flgF (GLS_c10320): flagellar basal-body rod protein FlgF [K02391]
  flgG (GLS_c10310): flagellar basal-body rod protein FlgG [K02392]
  flgH (GLS_c13750): flagellar L-ring protein FlgH [K02393]
  flgI (GLS_c07120): flagellar P-ring protein FlgI [K02394]
  GLS_c07110: hypothetical protein [K02395]
  flgK (GLS_c10960): flagellar hook-associated protein FlgK [K02396]
  flgL (GLS_c10950): putative flagellar hook-associated protein FlgL [K02397]
  GLS_c08720: putative flagellin protein [K02406]
  motA (GLS_c01290): flagellar motor stator protein MotA [K02556]
  GLS_c02620: hypothetical protein [K02557]
  motB (GLS_c01300): flagellar motor protein MotB [K02557]
  rpoD (GLS_c03290): RNA polymerase sigma factor RpoD [K03086]
  rpoN (GLS_c19590): RNA polymerase sigma-54 factor RpoN [K03092]

The pathway described above: Flagellar assembly - Gluconobacter oxydans DSM 3504
KEGG pathway goy02040
Class: Cellular Processes > Cell motility
